Pathway: Sulfur cycle - Ruminococcus champanellensis
KEGG pathway rch01320
Organism: Ruminococcus champanellensis (Prokaryotes > Bacteria > Clostridia > Ruminococcus)
Derived from the reference map by orthology, which does not show that the pathway is active here.
Only part of this genome's gene assignments is listed here.
Class: Pathway map

[Reactions]
* Sulfate => Adenylyl sulfate. ATP + Sulfate <=> Diphosphate + Adenylyl sulfate (R00529, EC 2.7.7.4). Catalysed by sulfate adenylyltransferase subunit 2: RUM_17200.
* 3'-Phosphoadenylyl sulfate => Sulfite. Thioredoxin + 3'-Phosphoadenylyl sulfate <=> Thioredoxin disulfide + Sulfite + Adenosine 3',5'-bisphosphate (R02021, EC 1.8.4.8). Catalysed by phosphoadenosine phosphosulfate reductase: RUM_06850.
* Hydrogen sulfide => L-Cysteine. O-Acetyl-L-serine + Hydrogen sulfide <=> L-Cysteine + Acetate (R00897, EC 2.5.1.47). Catalysed by cysteine synthase: RUM_08320.
